Cardiolipin Biosynthesis CL(a-13:0/i-14:0/i-24:0/a-21:0)[rac] (SMP0389808)

Organism: Homo sapiens
Category: Metabolite Pathway / Metabolic

Summary
Cardiolipin (CL) is an important component of the inner mitochondrial membrane where it constitutes about 20% of the total lipid composition. It is essential for the optimal function of numerous enzymes that are involved in mitochondrial energy metabolism (Wikipedia). Cardiolipin biosynthesis occurs mainly in the mitochondria, but there also exists an alternative synthesis route for CDP-diacylglycerol that takes place in the endoplasmic reticulum. This second route may supplement this pathway. All membrane-localized enzymes are coloured dark green in the image. First, dihydroxyacetone phosphate (or glycerone phosphate) from glycolysis is used by the cytosolic enzyme glycerol-3-phosphate dehydrogenase [NAD(+)] to synthesize sn-glycerol 3-phosphate. Second, the mitochondrial outer membrane enzyme glycerol-3-phosphate acyltransferase esterifies an acyl-group to the sn-1 position of sn-glycerol 3-phosphate to form 1-acyl-sn-glycerol 3-phosphate (lysophosphatidic acid or LPA). Third, the enzyme 1-acyl-sn-glycerol-3-phosphate acyltransferase converts LPA into phosphatidic acid (PA or 1,2-diacyl-sn-glycerol 3-phosphate) by esterifying an acyl-group to the sn-2 position of the glycerol backbone. PA is then transferred to the inner mitochondrial membrane to continue cardiolipin synthesis. Fourth, magnesium-dependent phosphatidate cytidylyltransferase catalyzes the conversion of PA into CDP-diacylglycerol. Fifth, CDP-diacylglycerol--glycerol-3-phosphate 3-phosphatidyltransferase synthesizes phosphatidylglycerophosphate (PGP). Sixth, phosphatidylglycerophosphatase and protein-tyrosine phosphatase dephosphorylates PGP to form phosphatidylglycerol (PG). Last, cardiolipin synthase catalyzes the synthesis of cardiolipin by transferring a phosphatidyl group from a second CDP-diacylglycerol to PG. It requires a divalent metal cation cofactor.

References
PMID 16678169, PMID 21173190, PMID 22409430, PMID 18238778, PMID 16460752, PMID 24549054, PMID 7772607, PMID 14702039, PMID 17974005